A KEGG organism pathway
Organism: Kwoniella shivajii (Eukaryotes > Fungi > Basidiomycetes > Tremellomycetes)
Projected from a reference pathway through KEGG orthologs, so not all of it need apply to this organism.

## Reaction sequence 1
1) Acetyl-[acyl-carrier protein] + Malonyl-[acyl-carrier protein] => Acetoacetyl-[acp]. Acetyl-[acyl-carrier protein] + Malonyl-[acyl-carrier protein] <=> Acetoacetyl-[acp] + CO2 + Acyl-carrier protein (R04355, EC 2.3.1.86). Catalysed by fatty acid synthase subunit alpha, fungi type: IL334_005274 (87957405).
2) Acetoacetyl-[acp] => (3R)-3-Hydroxybutanoyl-[acyl-carrier protein]. (3R)-3-Hydroxybutanoyl-[acyl-carrier protein] + NADP+ <=> Acetoacetyl-[acp] + NADPH + H+ (R04533, EC 2.3.1.86). Catalysed by fatty acid synthase subunit alpha, fungi type: IL334_005274.
3) (3R)-3-Hydroxybutanoyl-[acyl-carrier protein] => But-2-enoyl-[acyl-carrier protein]. (3R)-3-Hydroxybutanoyl-[acyl-carrier protein] <=> But-2-enoyl-[acyl-carrier protein] + H2O (R04428, EC 2.3.1.86). Catalysed by fatty acid synthase subunit beta, fungi type: IL334_005273 (87957404).
4) But-2-enoyl-[acyl-carrier protein] => Butyryl-[acp]. Butyryl-[acp] + NADP+ <=> But-2-enoyl-[acyl-carrier protein] + NADPH + H+ (R04430, EC 2.3.1.86). Catalysed by fatty acid synthase subunit beta, fungi type: IL334_005273.
5) Butyryl-[acp] + Malonyl-[acyl-carrier protein] => 3-Oxohexanoyl-[acp]. Butyryl-[acp] + Malonyl-[acyl-carrier protein] <=> 3-Oxohexanoyl-[acp] + CO2 + Acyl-carrier protein (R04952, EC 2.3.1.86). Catalysed by fatty acid synthase subunit alpha, fungi type: IL334_005274.
6) 3-Oxohexanoyl-[acp] => (3R)-3-Hydroxyhexanoyl-[acyl-carrier protein]. (3R)-3-Hydroxyhexanoyl-[acyl-carrier protein] + NADP+ <=> 3-Oxohexanoyl-[acp] + NADPH + H+ (R04953, EC 2.3.1.86). Catalysed by fatty acid synthase subunit alpha, fungi type: IL334_005274.
7) (3R)-3-Hydroxyhexanoyl-[acyl-carrier protein] => trans-Hex-2-enoyl-[acp]. (3R)-3-Hydroxyhexanoyl-[acyl-carrier protein] <=> trans-Hex-2-enoyl-[acp] + H2O (R04954, EC 2.3.1.86). Catalysed by fatty acid synthase subunit beta, fungi type: IL334_005273.
8) trans-Hex-2-enoyl-[acp] => Hexanoyl-[acp]. Hexanoyl-[acp] + NADP+ <=> trans-Hex-2-enoyl-[acp] + NADPH + H+ (R04956, EC 2.3.1.86). Catalysed by fatty acid synthase subunit beta, fungi type: IL334_005273.
9) Hexanoyl-[acp] + Malonyl-[acyl-carrier protein] => 3-Oxooctanoyl-[acp]. Hexanoyl-[acp] + Malonyl-[acyl-carrier protein] <=> 3-Oxooctanoyl-[acp] + CO2 + Acyl-carrier protein (R04957, EC 2.3.1.86). Catalysed by fatty acid synthase subunit alpha, fungi type: IL334_005274.
10) 3-Oxooctanoyl-[acp] => (3R)-3-Hydroxyoctanoyl-[acyl-carrier protein]. (3R)-3-Hydroxyoctanoyl-[acyl-carrier protein] + NADP+ <=> 3-Oxooctanoyl-[acp] + NADPH + H+ (R04536, EC 2.3.1.86). Catalysed by fatty acid synthase subunit alpha, fungi type: IL334_005274.
11) (3R)-3-Hydroxyoctanoyl-[acyl-carrier protein] => trans-Oct-2-enoyl-[acp]. (3R)-3-Hydroxyoctanoyl-[acyl-carrier protein] <=> trans-Oct-2-enoyl-[acp] + H2O (R04537, EC 2.3.1.86). Catalysed by fatty acid synthase subunit beta, fungi type: IL334_005273.
12) trans-Oct-2-enoyl-[acp] => Octanoyl-[acp]. Octanoyl-[acp] + NADP+ <=> trans-Oct-2-enoyl-[acp] + NADPH + H+ (R04959, EC 2.3.1.86). Catalysed by fatty acid synthase subunit beta, fungi type: IL334_005273.
13) Octanoyl-[acp] + Malonyl-[acyl-carrier protein] => 3-Oxodecanoyl-[acp]. Octanoyl-[acp] + Malonyl-[acyl-carrier protein] <=> 3-Oxodecanoyl-[acp] + CO2 + Acyl-carrier protein (R04960, EC 2.3.1.86). Catalysed by fatty acid synthase subunit alpha, fungi type: IL334_005274.
14) 3-Oxodecanoyl-[acp] => (3R)-3-Hydroxydecanoyl-[acyl-carrier protein]. (3R)-3-Hydroxydecanoyl-[acyl-carrier protein] + NADP+ <=> 3-Oxodecanoyl-[acp] + NADPH (R04534, EC 2.3.1.86). Catalysed by fatty acid synthase subunit alpha, fungi type: IL334_005274.
15) (3R)-3-Hydroxydecanoyl-[acyl-carrier protein] => trans-Dec-2-enoyl-[acp]. (3R)-3-Hydroxydecanoyl-[acyl-carrier protein] <=> trans-Dec-2-enoyl-[acp] + H2O (R04535, EC 2.3.1.86). Catalysed by fatty acid synthase subunit beta, fungi type: IL334_005273.
16) trans-Dec-2-enoyl-[acp] => Decanoyl-[acp]. Decanoyl-[acp] + NADP+ <=> trans-Dec-2-enoyl-[acp] + NADPH + H+ (R04962, EC 2.3.1.86). Catalysed by fatty acid synthase subunit beta, fungi type: IL334_005273.
17) Decanoyl-[acp] + Malonyl-[acyl-carrier protein] => 3-Oxododecanoyl-[acp]. Decanoyl-[acp] + Malonyl-[acyl-carrier protein] <=> 3-Oxododecanoyl-[acp] + CO2 + Acyl-carrier protein (R04963, EC 2.3.1.86). Catalysed by fatty acid synthase subunit alpha, fungi type: IL334_005274.
18) 3-Oxododecanoyl-[acp] => (3R)-3-Hydroxydodecanoyl-[acyl-carrier protein]. (3R)-3-Hydroxydodecanoyl-[acyl-carrier protein] + NADP+ <=> 3-Oxododecanoyl-[acp] + NADPH + H+ (R04964, EC 2.3.1.86). Catalysed by fatty acid synthase subunit alpha, fungi type: IL334_005274.
19) (3R)-3-Hydroxydodecanoyl-[acyl-carrier protein] => trans-Dodec-2-enoyl-[acp]. (3R)-3-Hydroxydodecanoyl-[acyl-carrier protein] <=> trans-Dodec-2-enoyl-[acp] + H2O (R04965, EC 2.3.1.86). Catalysed by fatty acid synthase subunit beta, fungi type: IL334_005273.
20) trans-Dodec-2-enoyl-[acp] => Dodecanoyl-[acyl-carrier protein]. Dodecanoyl-[acyl-carrier protein] + NADP+ <=> trans-Dodec-2-enoyl-[acp] + NADPH + H+ (R04725, EC 2.3.1.86). Catalysed by fatty acid synthase subunit beta, fungi type: IL334_005273.
21) Dodecanoyl-[acyl-carrier protein] + Malonyl-[acyl-carrier protein] => 3-Oxotetradecanoyl-[acp]. Dodecanoyl-[acyl-carrier protein] + Malonyl-[acyl-carrier protein] <=> 3-Oxotetradecanoyl-[acp] + CO2 + Acyl-carrier protein (R04726, EC 2.3.1.86). Catalysed by fatty acid synthase subunit alpha, fungi type: IL334_005274.
22) 3-Oxotetradecanoyl-[acp] => (3R)-3-Hydroxytetradecanoyl-[acyl-carrier protein]. (3R)-3-Hydroxytetradecanoyl-[acyl-carrier protein] + NADP+ <=> 3-Oxotetradecanoyl-[acp] + NADPH + H+ (R04566, EC 2.3.1.86). Catalysed by fatty acid synthase subunit alpha, fungi type: IL334_005274.
23) (3R)-3-Hydroxytetradecanoyl-[acyl-carrier protein] => trans-Tetradec-2-enoyl-[acp]. (3R)-3-Hydroxytetradecanoyl-[acyl-carrier protein] <=> trans-Tetradec-2-enoyl-[acp] + H2O (R04568, EC 2.3.1.86). Catalysed by fatty acid synthase subunit beta, fungi type: IL334_005273.
24) trans-Tetradec-2-enoyl-[acp] => Tetradecanoyl-[acp]. Tetradecanoyl-[acp] + NADP+ <=> trans-Tetradec-2-enoyl-[acp] + NADPH + H+ (R04967, EC 2.3.1.86). Catalysed by fatty acid synthase subunit beta, fungi type: IL334_005273.
25) Tetradecanoyl-[acp] + Malonyl-[acyl-carrier protein] => 3-Oxohexadecanoyl-[acp]. Tetradecanoyl-[acp] + Malonyl-[acyl-carrier protein] <=> 3-Oxohexadecanoyl-[acp] + CO2 + Acyl-carrier protein (R04968, EC 2.3.1.86). Catalysed by fatty acid synthase subunit alpha, fungi type: IL334_005274.
26) 3-Oxohexadecanoyl-[acp] => (3R)-3-Hydroxypalmitoyl-[acyl-carrier protein]. (3R)-3-Hydroxypalmitoyl-[acyl-carrier protein] + NADP+ <=> 3-Oxohexadecanoyl-[acp] + NADPH + H+ (R04543, EC 2.3.1.86). Catalysed by fatty acid synthase subunit alpha, fungi type: IL334_005274.
27) (3R)-3-Hydroxypalmitoyl-[acyl-carrier protein] => trans-Hexadec-2-enoyl-[acp]. (3R)-3-Hydroxypalmitoyl-[acyl-carrier protein] <=> trans-Hexadec-2-enoyl-[acp] + H2O (R04544, EC 2.3.1.86). Catalysed by fatty acid synthase subunit beta, fungi type: IL334_005273.
28) trans-Hexadec-2-enoyl-[acp] => Hexadecanoyl-[acp]. Hexadecanoyl-[acp] + NADP+ <=> trans-Hexadec-2-enoyl-[acp] + NADPH + H+ (R04970, EC 2.3.1.86). Catalysed by fatty acid synthase subunit beta, fungi type: IL334_005273.

## Reaction sequence 2
1) Palmitoyl-CoA => trans-Hexadec-2-enoyl-CoA. Palmitoyl-CoA + FAD <=> trans-Hexadec-2-enoyl-CoA + FADH2 (R01279, EC 1.3.3.6, 1.3.8.7). Catalysed by acyl-CoA oxidase: IL334_005738 (87957868); acyl-CoA dehydrogenase: IL334_000788 (87952919), IL334_001652 (87953783).
2) trans-Hexadec-2-enoyl-CoA <=> (S)-3-Hydroxyhexadecanoyl-CoA. (S)-3-Hydroxyhexadecanoyl-CoA <=> trans-Hexadec-2-enoyl-CoA + H2O (R04738, EC 4.2.1.17). Catalysed by enoyl-CoA hydratase: IL334_003650 (87955781).
3) (S)-3-Hydroxyhexadecanoyl-CoA <=> 3-Oxopalmitoyl-CoA. (S)-3-Hydroxyhexadecanoyl-CoA + NAD+ <=> 3-Oxopalmitoyl-CoA + NADH + H+ (R04737, EC 1.1.1.35). Catalysed by 3-hydroxyacyl-CoA dehydrogenase: IL334_007183 (87959313).
4) 3-Oxopalmitoyl-CoA <=> Tetradecanoyl-CoA + Acetyl-CoA. Tetradecanoyl-CoA + Acetyl-CoA <=> CoA + 3-Oxopalmitoyl-CoA (R03991, EC 2.3.1.16). Catalysed by acetyl-CoA acyltransferase 2: IL334_000073 (87952204); acetyl-CoA acyltransferase 1: IL334_000135 (87952266).
5) Tetradecanoyl-CoA => trans-Tetradec-2-enoyl-CoA. Tetradecanoyl-CoA + FAD <=> trans-Tetradec-2-enoyl-CoA + FADH2 (R03990, EC 1.3.3.6, 1.3.8.7). Catalysed by acyl-CoA oxidase: IL334_005738; acyl-CoA dehydrogenase: IL334_000788, IL334_001652.
6) trans-Tetradec-2-enoyl-CoA <=> (S)-3-Hydroxytetradecanoyl-CoA. (S)-3-Hydroxytetradecanoyl-CoA <=> trans-Tetradec-2-enoyl-CoA + H2O (R04740, EC 4.2.1.17). Catalysed by enoyl-CoA hydratase: IL334_003650.
7) (S)-3-Hydroxytetradecanoyl-CoA <=> 3-Oxotetradecanoyl-CoA. (S)-3-Hydroxytetradecanoyl-CoA + NAD+ <=> 3-Oxotetradecanoyl-CoA + NADH (R04739, EC 1.1.1.35). Catalysed by 3-hydroxyacyl-CoA dehydrogenase: IL334_007183.
8) 3-Oxotetradecanoyl-CoA <=> Lauroyl-CoA + Acetyl-CoA. Lauroyl-CoA + Acetyl-CoA <=> CoA + 3-Oxotetradecanoyl-CoA (R03858, EC 2.3.1.16). Catalysed by acetyl-CoA acyltransferase 2: IL334_000073; acetyl-CoA acyltransferase 1: IL334_000135.
9) Lauroyl-CoA => 2-trans-Dodecenoyl-CoA. Lauroyl-CoA + FAD <=> 2-trans-Dodecenoyl-CoA + FADH2 (R03857, EC 1.3.3.6, 1.3.8.7). Catalysed by acyl-CoA oxidase: IL334_005738; acyl-CoA dehydrogenase: IL334_000788, IL334_001652.
10) 2-trans-Dodecenoyl-CoA <=> (S)-3-Hydroxydodecanoyl-CoA. (S)-3-Hydroxydodecanoyl-CoA <=> 2-trans-Dodecenoyl-CoA + H2O (R04170, EC 4.2.1.17). Catalysed by enoyl-CoA hydratase: IL334_003650.
11) (S)-3-Hydroxydodecanoyl-CoA <=> 3-Oxododecanoyl-CoA. (S)-3-Hydroxydodecanoyl-CoA + NAD+ <=> 3-Oxododecanoyl-CoA + NADH + H+ (R04741, EC 1.1.1.35). Catalysed by 3-hydroxyacyl-CoA dehydrogenase: IL334_007183.
12) 3-Oxododecanoyl-CoA <=> Decanoyl-CoA + Acetyl-CoA. Decanoyl-CoA + Acetyl-CoA <=> CoA + 3-Oxododecanoyl-CoA (R04742, EC 2.3.1.16). Catalysed by acetyl-CoA acyltransferase 2: IL334_000073; acetyl-CoA acyltransferase 1: IL334_000135.
13) Decanoyl-CoA => trans-Dec-2-enoyl-CoA. Decanoyl-CoA + FAD <=> trans-Dec-2-enoyl-CoA + FADH2 (R04754, EC 1.3.3.6, 1.3.8.7). Catalysed by acyl-CoA oxidase: IL334_005738; acyl-CoA dehydrogenase: IL334_000788, IL334_001652.
14) trans-Dec-2-enoyl-CoA <=> (S)-Hydroxydecanoyl-CoA. (S)-Hydroxydecanoyl-CoA <=> trans-Dec-2-enoyl-CoA + H2O (R04744, EC 4.2.1.17). Catalysed by enoyl-CoA hydratase: IL334_003650.
15) (S)-Hydroxydecanoyl-CoA <=> 3-Oxodecanoyl-CoA. (S)-Hydroxydecanoyl-CoA + NAD+ <=> 3-Oxodecanoyl-CoA + NADH + H+ (R04743, EC 1.1.1.35). Catalysed by 3-hydroxyacyl-CoA dehydrogenase: IL334_007183.
16) 3-Oxodecanoyl-CoA <=> Octanoyl-CoA + Acetyl-CoA. Octanoyl-CoA + Acetyl-CoA <=> CoA + 3-Oxodecanoyl-CoA (R03778, EC 2.3.1.16). Catalysed by acetyl-CoA acyltransferase 2: IL334_000073; acetyl-CoA acyltransferase 1: IL334_000135.
17) Octanoyl-CoA => trans-Oct-2-enoyl-CoA. Octanoyl-CoA + FAD <=> trans-Oct-2-enoyl-CoA + FADH2 (R03777, EC 1.3.3.6, 1.3.8.7). Catalysed by acyl-CoA oxidase: IL334_005738; acyl-CoA dehydrogenase: IL334_000788, IL334_001652.
18) trans-Oct-2-enoyl-CoA <=> (S)-3-Hydroxyoctanoyl-CoA. (S)-3-Hydroxyoctanoyl-CoA <=> trans-Oct-2-enoyl-CoA + H2O (R04746, EC 4.2.1.17). Catalysed by enoyl-CoA hydratase: IL334_003650.
19) (S)-3-Hydroxyoctanoyl-CoA <=> 3-Oxooctanoyl-CoA. (S)-3-Hydroxyoctanoyl-CoA + NAD+ <=> 3-Oxooctanoyl-CoA + NADH + H+ (R04745, EC 1.1.1.35). Catalysed by 3-hydroxyacyl-CoA dehydrogenase: IL334_007183.
20) 3-Oxooctanoyl-CoA <=> Hexanoyl-CoA + Acetyl-CoA. Hexanoyl-CoA + Acetyl-CoA <=> CoA + 3-Oxooctanoyl-CoA (R04747, EC 2.3.1.16). Catalysed by acetyl-CoA acyltransferase 2: IL334_000073; acetyl-CoA acyltransferase 1: IL334_000135.
21) Hexanoyl-CoA => trans-Hex-2-enoyl-CoA. Hexanoyl-CoA + FAD <=> trans-Hex-2-enoyl-CoA + FADH2 (R04751, EC 1.3.3.6, 1.3.8.5, 1.3.8.7). Catalysed by acyl-CoA oxidase: IL334_005738; acyl-CoA dehydrogenase: IL334_000788, IL334_001652; short-chain 2-methylacyl-CoA dehydrogenase: IL334_004946 (87957077).
22) trans-Hex-2-enoyl-CoA <=> (S)-Hydroxyhexanoyl-CoA. (S)-Hydroxyhexanoyl-CoA <=> trans-Hex-2-enoyl-CoA + H2O (R04749, EC 4.2.1.17). Catalysed by enoyl-CoA hydratase: IL334_003650.
23) (S)-Hydroxyhexanoyl-CoA <=> 3-Oxohexanoyl-CoA. (S)-Hydroxyhexanoyl-CoA + NAD+ <=> 3-Oxohexanoyl-CoA + NADH + H+ (R04748, EC 1.1.1.35). Catalysed by 3-hydroxyacyl-CoA dehydrogenase: IL334_007183.
24) 3-Oxohexanoyl-CoA <=> Butanoyl-CoA + Acetyl-CoA. Acetyl-CoA + Butanoyl-CoA <=> CoA + 3-Oxohexanoyl-CoA (R01177, EC 2.3.1.16, 2.3.1.9). Catalysed by acetyl-CoA C-acetyltransferase: IL334_002814 (87954945); acetyl-CoA acyltransferase 2: IL334_000073; acetyl-CoA acyltransferase 1: IL334_000135.
25) Butanoyl-CoA <=> Crotonoyl-CoA. Butanoyl-CoA + FAD <=> FADH2 + Crotonoyl-CoA (R01175, EC 1.3.3.6, 1.3.8.7). Catalysed by acyl-CoA oxidase: IL334_005738; acyl-CoA dehydrogenase: IL334_000788, IL334_001652; short-chain 2-methylacyl-CoA dehydrogenase: IL334_004946.
26) Crotonoyl-CoA <=> (S)-3-Hydroxybutanoyl-CoA. (S)-3-Hydroxybutanoyl-CoA <=> Crotonoyl-CoA + H2O (R03026, EC 4.2.1.17). Catalysed by enoyl-CoA hydratase: IL334_003650.
27) (S)-3-Hydroxybutanoyl-CoA <=> Acetoacetyl-CoA. (S)-3-Hydroxybutanoyl-CoA + NAD+ <=> Acetoacetyl-CoA + NADH + H+ (R01975, EC 1.1.1.35). Catalysed by 3-hydroxyacyl-CoA dehydrogenase: IL334_007183.
28) Acetoacetyl-CoA <=> Acetyl-CoA. 2 Acetyl-CoA <=> CoA + Acetoacetyl-CoA (R00238, EC 2.3.1.16, 2.3.1.9). Catalysed by acetyl-CoA C-acetyltransferase: IL334_002814; acetyl-CoA acyltransferase 2: IL334_000073; acetyl-CoA acyltransferase 1: IL334_000135.

## Reaction sequence 3
1) Acetyl-CoA => Malonyl-CoA. ATP + Acetyl-CoA + HCO3- <=> ADP + Orthophosphate + Malonyl-CoA (R00742, EC 6.4.1.2). Catalysed by acetyl-CoA carboxylase / biotin carboxylase 1: IL334_006213 (87958343).
2) Malonyl-CoA => Malonyl-[acyl-carrier protein]. Malonyl-CoA + Acyl-carrier protein <=> CoA + Malonyl-[acyl-carrier protein] (R01626, EC 2.3.1.86). Catalysed by fatty acid synthase subunit beta, fungi type: IL334_005273.
3) From the substrate of step 1: Acetyl-CoA => Acetyl-[acyl-carrier protein]. Acetyl-CoA + Acyl-carrier protein <=> CoA + Acetyl-[acyl-carrier protein] (R01624, EC 2.3.1.86). Catalysed by fatty acid synthase subunit beta, fungi type: IL334_005273.
4) Acetyl-[acyl-carrier protein] + Malonyl-[acyl-carrier protein] => Acetoacetyl-[acp]. Reaction R04355 (IL334_005274), as in step 1 of reaction sequence 1.

## Reaction sequence 4 (genes listed for only part of it)
1) (6Z,9Z,12Z,15Z,18Z,21Z)-Tetracosahexaenoyl-CoA => (2E,6Z,9Z,12Z,15Z,18Z,21Z)-Tetracosaheptaenoyl-CoA. (6Z,9Z,12Z,15Z,18Z,21Z)-Tetracosahexaenoyl-CoA + Oxygen <=> (2E,6Z,9Z,12Z,15Z,18Z,21Z)-Tetracosaheptaenoyl-CoA + Hydrogen peroxide (R07934, EC 1.3.3.6). Catalysed by acyl-CoA oxidase: IL334_005738.
2) (2E,6Z,9Z,12Z,15Z,18Z,21Z)-Tetracosaheptaenoyl-CoA => (3R,6Z,9Z,12Z,15Z,18Z,21Z)-3-Hydroxytetracosahexaenoyl-CoA. Reaction R07935. No gene is listed for this step.
3) (3R,6Z,9Z,12Z,15Z,18Z,21Z)-3-Hydroxytetracosahexaenoyl-CoA => (6Z,9Z,12Z,15Z,18Z,21Z)-3-Oxotetracosahexaenoyl-CoA. Reaction R07936. No gene is listed for this step.
4) (6Z,9Z,12Z,15Z,18Z,21Z)-3-Oxotetracosahexaenoyl-CoA => (4Z,7Z,10Z,13Z,16Z,19Z)-Docosahexaenoyl-CoA. (4Z,7Z,10Z,13Z,16Z,19Z)-Docosahexaenoyl-CoA + Acetyl-CoA <=> CoA + (6Z,9Z,12Z,15Z,18Z,21Z)-3-Oxotetracosahexaenoyl-CoA (R07937, EC 2.3.1.16). Catalysed by acetyl-CoA acyltransferase 1: IL334_000135.
5) New starting compound: (6Z,9Z,12Z,15Z,18Z)-Tetracosapentaenoyl-CoA => (2E,6Z,9Z,12Z,15Z,18Z)-Tetracosahexaenoyl-CoA. (6Z,9Z,12Z,15Z,18Z)-Tetracosapentaenoyl-CoA + Oxygen <=> (2E,6Z,9Z,12Z,15Z,18Z)-Tetracosahexaenoyl-CoA + Hydrogen peroxide (R07950, EC 1.3.3.6). Catalysed by acyl-CoA oxidase: IL334_005738.
6) (2E,6Z,9Z,12Z,15Z,18Z)-Tetracosahexaenoyl-CoA => (3R,6Z,9Z,12Z,15Z,18Z)-3-Hydroxytetracosapentaenoyl-CoA. Reaction R07951. No gene is listed for this step.
7) (3R,6Z,9Z,12Z,15Z,18Z)-3-Hydroxytetracosapentaenoyl-CoA => (6Z,9Z,12Z,15Z,18Z)-3-Oxotetracosapentaenoyl-CoA. Reaction R07952. No gene is listed for this step.
8) (6Z,9Z,12Z,15Z,18Z)-3-Oxotetracosapentaenoyl-CoA => (4Z,7Z,10Z,13Z,16Z)-Docosapentaenoyl-CoA. (4Z,7Z,10Z,13Z,16Z)-Docosapentaenoyl-CoA + Acetyl-CoA <=> CoA + (6Z,9Z,12Z,15Z,18Z)-3-Oxotetracosapentaenoyl-CoA (R07953, EC 2.3.1.16). Catalysed by acetyl-CoA acyltransferase 1: IL334_000135.

## Further reactions
* Hexadecanoic acid => Palmitoyl-CoA. ATP + Hexadecanoic acid + CoA <=> AMP + Palmitoyl-CoA + Diphosphate (R01280, EC 6.2.1.3). Catalysed by long-chain-fatty-acid---CoA ligase: IL334_001004 (87953135), IL334_002946 (87955077), IL334_003588 (87955719).
* Hexadecanoyl-[acp] => Palmitoyl-CoA. Hexadecanoyl-[acp] + CoA <=> Palmitoyl-CoA + Acyl-carrier protein (R10700, EC 2.3.1.86). Catalysed by fatty acid synthase subunit beta, fungi type: IL334_005273.
* Palmitoyl-CoA => Hexadecanoic acid. Palmitoyl-CoA + H2O <=> CoA + Hexadecanoic acid (R01274, EC 3.1.2.22). Catalysed by palmitoyl-protein thioesterase: IL334_003037 (87955168).
* 3-Oxostearoyl-CoA => 3-Hydroxyoctadecanoyl-CoA. 3-Oxostearoyl-CoA + NADPH + H+ <=> 3-Hydroxyoctadecanoyl-CoA + NADP+ (R07759, EC 1.1.1.330). Catalysed by 17beta-estradiol 17-dehydrogenase / very-long-chain 3-oxoacyl-CoA reductase: IL334_003657 (87955788).
* 3-Hydroxyoctadecanoyl-CoA => (2E)-Octadecenoyl-CoA. 3-Hydroxyoctadecanoyl-CoA <=> (2E)-Octadecenoyl-CoA + H2O (R07760, EC 4.2.1.134). Catalysed by very-long-chain (3R)-3-hydroxyacyl-CoA dehydratase: IL334_006388 (87958518).
* (2E)-Octadecenoyl-CoA => Stearoyl-CoA. (2E)-Octadecenoyl-CoA + NADPH + H+ <=> Stearoyl-CoA + NADP+ (R07761, EC 1.3.1.93). Catalysed by very-long-chain enoyl-CoA reductase: IL334_006613 (87958743).
* Links Stearoyl-CoA and Oleoyl-CoA. Stearoyl-CoA + 2 Ferrocytochrome b5 + Oxygen + 2 H+ <=> Oleoyl-CoA + 2 Ferricytochrome b5 + 2 H2O (R02222, EC 1.14.19.1). Catalysed by stearoyl-CoA desaturase (Delta-9 desaturase): IL334_001651 (87953782), IL334_007931 (87960061).
* Links Oleoyl-CoA and Linoleoyl-CoA. Oleoyl-CoA + 2 Ferrocytochrome b5 + Oxygen + 2 H+ <=> Linoleoyl-CoA + 2 Ferricytochrome b5 + 2 H2O (R11043, EC 1.14.19.6). Catalysed by omega-6 fatty acid desaturase / acyl-lipid omega-6 desaturase (Delta-12 desaturase): IL334_004712 (87956843).
* Malonate => Malonyl-CoA. ATP + Malonate + CoA <=> AMP + Diphosphate + Malonyl-CoA (R12300, EC 6.2.1.76, 6.2.1.-). Catalysed by malonyl-CoA/methylmalonyl-CoA synthetase: IL334_001060 (87953191).

The pathway described above: Fatty acid metabolism - Kwoniella shivajii
KEGG pathway ksh01212
Class: Pathway map

## Modules complete in this genome
* beta-Oxidation, acyl-CoA synthesis (M00086)
* Fatty acid biosynthesis, initiation (M00082)
* Fatty acid biosynthesis, elongation (M00083)
* beta-Oxidation (M00087)
